AUG15_reduced_model_CF_ZeLa_P2_Bio146 (LewisLabUCSD/iCHO3K): OXIDATIVE PHOSPHORYLATION
Organism: an organism or community that the file does not name
4 reactions and 43 genes.

1. cytochrome c oxidase, mitochondrial Complex IV (CYOOm3)
   7.92 H+ [mitochondrion] + o2 [mitochondrion] + 4 ferrocytochrome c [mitochondrion] → 1.96 h2o [mitochondrion] + 4 ferricytochrome c [mitochondrion] + 4 H+ [mitochondrial intermembrane space] + 0.02 superoxide anion [mitochondrion]
   Genes: COX1 and COX2 and COX3 and LOC100770670 and LOC100757022 and LOC100765757 and LOC100768321 and LOC100764001 and LOC100757101 and (LOC100766809 or LOC100768457) and LOC113837268 and LOC103161269 and (LOC100756540 or LOC100767351) and (LOC100764866 or LOC100772782) and LOC103158861 and (LOC100756118 or LOC100759281) and LOC100755207 and LOC100767292 and LOC100764018 and LOC100762701 and LOC100761465 and LOC100759549 and LOC100766959 and LOC100761903 and LOC100756398 and LOC100763079 and LOC100772471 and LOC100751499 and LOC100758725 and LOC100758878 and LOC100768660 and LOC100769017

2. Complex II reaction for respiratory chain (FADH2ETC)
   ubiquinone-10 + FADH2 → ubiquinol-10 + FAD  (mitochondrion)
   Genes: Etfdh or (Etfb and Etfa)

3. inorganic diphosphatase (PPA), EC 3.6.1.1
   diphosphate + h2o → H+ + 2 phosphate  (cytosol)
   Genes: Ppa1 or Lhpp or Prune1

4. inorganic diphosphatase (PPAm), EC 3.6.1.1
   h2o + diphosphate → H+ + 2 phosphate  (mitochondrion)
   Genes: LOC100756805

Genes: COX1, COX2, COX3, LOC100770670, LOC100757022, LOC100765757, LOC100768321, LOC100764001, LOC100757101, LOC100766809, LOC100768457, LOC113837268, LOC103161269, LOC100756540, LOC100767351, LOC100764866, LOC100772782, LOC103158861, LOC100756118, LOC100759281, LOC100755207, LOC100767292, LOC100764018, LOC100762701, LOC100761465, LOC100759549, LOC100766959, LOC100761903, LOC100756398, LOC100763079, LOC100772471, LOC100751499, LOC100758725, LOC100758878, LOC100768660, LOC100769017, Etfdh, Etfb, Etfa, Ppa1, Lhpp, Prune1, LOC100756805